AGORA2 Streptococcus agalactiae STIR CD 24: O-glycan degradation
Organism: Streptococcus agalactiae STIR CD 24
4 reactions and 1 gene.

reaction | equation | compartment | EC | gene rule | PMID
GD1b synthase | CMP-N-acetyl-beta-neuraminate(2-) + ganglioside GM1 ⇌ CMP + GD1b + H+ | cytosol | - | SAG0128_RS114330 | -
GD2 synthase | N-Acetyl-D-galactosaminyl-1,4-beta-N-acetylneuraminyl-2,3-alpha-D- galactosyl-1,4-beta-D-glucosylceramide + CMP-N-acetyl-beta-neuraminate(2-) ⇌ CMP + GD2 + H+ | cytosol | - | SAG0128_RS114330 | -
GQ1 synthase | CMP-N-acetyl-beta-neuraminate(2-) + GT1a ⇌ CMP + GQ1 + H+ | cytosol | - | SAG0128_RS114330 | -
GT1b synthase | CMP-N-acetyl-beta-neuraminate(2-) + N-acetylneuraminosyl-D-galactosyl-N-acetyl-D-galactosaminyl-(N-acetylneuraminosyl)-D-galactosyl-D-glucosylceramide dianion ⇌ CMP + GT1b + H+ | cytosol | - | SAG0128_RS114330 | -